Purine metabolism in Streptococcus sp. DD12
Subsystem of 1777880.0 (lanl/friendlyNets), a genome-scale metabolic model of Streptococcus sp. DD12. It holds 53 reactions and 35 genes.
The model file names no subsystems; reactions are grouped by the subsystem or pathway that their identifiers have in BiGG, VMH, KEGG or MetaCyc, so a group may be only a fragment of its pathway.

1. guanosine-3',5'-bis(diphosphate) 3'-diphosphohydrolase, EC 3.1.7.2
   Guanosine 3',5'-bis(diphosphate) + H2O → GDP + PPi  (cytosol)
   Genes: WP_066915549.1

2. ATP:AMP phosphotransferase, EC 2.7.4.3
   ATP + AMP + H+ ⇌ 2 ADP  (cytosol)
   Genes: WP_066916731.1

3. 2'-Deoxyguanosine 5'-monophosphate phosphohydrolase, EC 3.1.3.5
   dGMP + H2O → Deoxyguanosine + Phosphate  (cytosol)
   Genes: WP_066916154.1

4. Deoxyguanosine:orthophosphate ribosyltransferase, EC 2.4.2.1, 2.4.2.4
   Phosphate + Deoxyguanosine ⇌ Guanine + deoxyribose-1-phosphate  (cytosol)
   Genes: WP_066913859.1 or WP_066913864.1

5. guanosine:phosphate alpha-D-ribosyltransferase, EC 2.4.2.1, 2.4.2.15
   Phosphate + Guanosine ⇌ Guanine + Ribose 1-phosphate  (cytosol)
   Genes: WP_066913859.1 or WP_066913864.1

6. GMP:diphosphate 5-phospho-alpha-D-ribosyltransferase, EC 2.4.2.22, 2.4.2.7, 2.4.2.8
   PRPP + Guanine → PPi + H+ + GMP  (cytosol)
   Genes: WP_066916257.1

7. Guanosine 5'-monophosphate phosphohydrolase, EC 3.1.3.5
   GMP + H2O → Guanosine + Phosphate  (cytosol)
   Genes: WP_066916154.1

8. ATP:GMP phosphotransferase, EC 2.7.4.8
   ATP + H+ + GMP ⇌ ADP + GDP  (cytosol)
   Genes: WP_066915721.1

9. inosine:phosphate alpha-D-ribosyltransferase, EC 2.4.2.1, 2.4.2.15
   Inosine + Phosphate ⇌ Ribose 1-phosphate + HYXN  (cytosol)
   Genes: WP_066913859.1 or WP_066913864.1

10. IMP:diphosphate phospho-D-ribosyltransferase, EC 2.4.2.8
   PRPP + HYXN → IMP + PPi + H+  (cytosol)
   Genes: WP_066916257.1

11. IMP:L-aspartate ligase (GDP-forming), EC 6.3.4.4
   GTP + L-Aspartate + IMP → Phosphate + GDP + 2 H+ + Adenylosuccinate  (cytosol)
   Genes: WP_066915766.1

12. N6-(1,2-dicarboxyethyl)AMP AMP-lyase (fumarate-forming), EC 4.3.2.2
   Adenylosuccinate ⇌ AMP + Fumarate  (cytosol)
   Genes: WP_066916644.1 or WP_066916644.1

13. 1-(5'-Phosphoribosyl)-5-amino-4-(N-succinocarboxamide)-imidazole AMP-lyase, EC 4.3.2.2
   SAICAR ⇌ H+ + Fumarate + AICAR  (cytosol)
   Genes: WP_066916644.1

14. 1-(5'-Phosphoribosyl)-5-amino-4-imidazolecarboxamide:pyrophosphate phosphoribosyltransferase, EC 2.4.2.7
   AICAR + PPi + H+ ⇌ 5-Amino-4-imidazolecarboxyamide + PRPP  (cytosol)
   Genes: WP_066915085.1

15. AMP:diphosphate phospho-D-ribosyltransferase, EC 2.4.2.7, 2.4.2.8
   PRPP + Adenine → PPi + AMP + H+  (cytosol)
   Genes: WP_066915085.1

16. 5-phosphoribosylamine:diphosphate phospho-alpha-D-ribosyltransferase (glutamate-amidating), EC 2.4.2.14
   H2O + L-Glutamine + PRPP → 5-Phosphoribosylamine + PPi + L-Glutamate + H+  (cytosol)
   Genes: WP_066916616.1

17. 5-Phospho-D-ribosylamine:glycine ligase (ADP-forming), EC 6.3.4.13
   ATP + Glycine + 5-Phosphoribosylamine → ADP + Phosphate + H+ + GAR  (cytosol)
   Genes: WP_066916636.1

18. 10-Formyltetrahydrofolate:5'-phosphoribosylglycinamide formyltransferase, EC 2.1.2.2
   10-Formyltetrahydrofolate + GAR ⇌ H+ + Tetrahydrofolate + N-Formyl-GAR  (cytosol)
   Genes: WP_231853458.1

19. 10-Formyltetrahydrofolate:5'-phosphoribosyl-5-amino-4-imidazolecarboxamide formyltransferase, EC 2.1.2.3
   10-Formyltetrahydrofolate + AICAR ⇌ Tetrahydrofolate + FAICAR  (cytosol)
   Genes: WP_066916819.1

20. IMP 1,2-hydrolase (decyclizing), EC 2.1.2.3, 3.5.4.10
   H2O + IMP ⇌ FAICAR  (cytosol)
   Genes: WP_066916819.1

21. 5'-Phosphoribosylformylglycinamide:L-glutamine amido-ligase (ADP-forming), EC 6.3.5.3
   H2O + ATP + L-Glutamine + N-Formyl-GAR → ADP + Phosphate + L-Glutamate + H+ + 5'-Phosphoribosylformylglycinamidine  (cytosol)
   Genes: WP_066916614.1 and WP_066916614.1

22. 2-(Formamido)-N1-(5-phosphoribosyl)acetamidine cyclo-ligase (ADP-forming), EC 6.3.3.1
   5'-Phosphoribosylformylglycinamidine + ATP → AIR + ADP + Phosphate + H+  (cytosol)
   Genes: WP_066916618.1

23. 5-amino-1-(5-phospho-D-ribosyl)imidazole:carbon-dioxide ligase (ADP-forming), EC 6.3.4.18
   ATP + H2CO3 + AIR → ADP + Phosphate + H+ + 5-phosphoribosyl-5-carboxyaminoimidazole  (cytosol)
   Genes: WP_066916640.1

24. 5-carboxyamino-1-(5-phospho-D-ribosyl)imidazole carboxymutase, EC 5.4.99.18
   5-phosphoribosyl-5-carboxyaminoimidazole ⇌ 5'-Phosphoribosyl-4-carboxy-5-aminoimidazole  (cytosol)
   Genes: WP_066916638.1

25. 1-(5-Phosphoribosyl)-5-amino-4-carboxyimidazole:L-aspartate ligase (ADP-forming), EC 6.3.2.6
   5'-Phosphoribosyl-4-carboxy-5-aminoimidazole + ATP + L-Aspartate → SAICAR + ADP + Phosphate + H+  (cytosol)
   Genes: WP_066916612.1

26. XMP:pyrophosphate phosphoribosyltransferase, EC 2.4.2.22, 2.4.2.8
   PRPP + XAN → PPi + H+ + XMP  (cytosol)
   Genes: WP_066916180.1

27. Xanthosine-5'-phosphate:L-glutamine amido-ligase (AMP-forming), EC 6.3.5.2
   XMP + H2O + ATP + L-Glutamine → PPi + AMP + L-Glutamate + 3 H+ + GMP  (cytosol)
   Genes: WP_066914510.1 or WP_066914510.1

28. Xanthosine 5'-phosphate phosphohydrolase, EC 3.1.3.5
   H2O + XMP → Xanthosine + Phosphate  (cytosol)
   Genes: WP_066916154.1

29. Xanthosine:orthophosphate ribosyltransferase, EC 2.4.2.-, 2.4.2.1
   Phosphate + Xanthosine ⇌ XAN + Ribose 1-phosphate  (cytosol)
   Genes: WP_066913859.1 or WP_066913864.1

30. Adenosine:phosphate alpha-D-ribosyltransferase, EC 2.4.2.1
   Phosphate + Adenosine ⇌ Adenine + Ribose 1-phosphate  (cytosol)
   Genes: WP_066913859.1 or WP_066913864.1

31. Deoxyadenosine:orthophosphate ribosyltransferase, EC 2.4.2.1
   Deoxyadenosine + Phosphate ⇌ Adenine + deoxyribose-1-phosphate  (cytosol)
   Genes: WP_066913859.1 or WP_066913864.1

32. Deoxyinosine:orthophosphate ribosyltransferase, EC 2.4.2.1, 2.4.2.4
   Deoxyinosine + Phosphate ⇌ HYXN + deoxyribose-1-phosphate  (cytosol)
   Genes: WP_066913859.1 or WP_066913864.1

33. IMP:NAD+ oxidoreductase, EC 1.1.1.205
   H2O + NAD + IMP ⇌ NADH + H+ + XMP  (cytosol)
   Genes: WP_066915317.1 or WP_066916111.1

34. Inosine 5'-monophosphate phosphohydrolase, EC 3.1.3.5, 3.1.3.99
   H2O + IMP → Phosphate + Inosine  (cytosol)
   Genes: WP_066916154.1

35. 2'-Deoxyguanosine 5'-triphosphate:oxydized-thioredoxin 2'-oxidoreductase, EC 1.17.4.2
   GTP + trdrd → dGTP + H2O + trdox  (cytosol)
   Genes: WP_066916033.1

36. ATP:dGDP phosphotransferase, EC 2.7.4.6
   ATP + dGDP ⇌ ADP + dGTP  (cytosol)
   Genes: WP_066914219.1

37. ATP:GDP phosphotransferase, EC 2.7.4.6
   ATP + GDP ⇌ ADP + GTP  (cytosol)
   Genes: WP_066914219.1

38. Adenosine 5'-monophosphate phosphohydrolase, EC 3.1.3.5
   H2O + AMP → Adenosine + Phosphate  (cytosol)
   Genes: WP_066916154.1

39. Adenosine aminohydrolase, EC 3.5.4.4
   H2O + H+ + Adenosine → NH3 + Inosine  (cytosol)
   Genes: WP_066914780.1

40. ATP:(d)GMP phosphotransferase, EC 2.7.4.12, 2.7.4.8
   ATP + H+ + dGMP ⇌ dGDP + ADP  (cytosol)
   Genes: WP_066915721.1

41. ATP:IDP phosphotransferase, EC 2.7.4.6
   ATP + IDP ⇌ ADP + ITP  (cytosol)
   Genes: WP_066914219.1

42. ADPribose ribophosphohydrolase, EC 3.6.1.-, 3.6.1.13, 3.6.1.21
   ADPribose + H2O → AMP + 2 H+ + ribose-5-phosphate  (cytosol)
   Genes: WP_066915704.1

43. 2'-Deoxyadenosine 5'-diphosphate:oxidized-thioredoxin 2'-oxidoreductase, EC 1.17.4.1
   ADP + trdrd → H2O + dADP + trdox  (cytosol)
   Genes: WP_066913724.1 and WP_231853436.1 and WP_066913727.1

44. ATP:dAMP phosphotransferase, EC 2.7.4.11, 2.7.4.3
   dAMP + ATP + H+ ⇌ ADP + dADP  (cytosol)
   Genes: WP_066916731.1

45. ATP:dADP phosphotransferase, EC 2.7.4.6
   ATP + dADP ⇌ ADP + dATP  (cytosol)
   Genes: WP_066914219.1

46. ATP:GTP 3'-diphosphotransferase, EC 2.7.6.5
   ATP + GTP → Guanosine 5'-triphosphate,3'-diphosphate + AMP + 2 H+  (cytosol)
   Genes: WP_066914751.1 or WP_066914795.1 or WP_066915549.1

47. ATP diphosphate-lyase (cyclizing; 3',5'-cyclic-AMP-forming), EC 4.6.1.1
   ATP → cAMP + PPi + H+  (cytosol)
   Genes: WP_066914753.1

48. GTP phosphohydrolase (vesicle-releasing), EC 3.6.1.15, 3.6.1.5, 3.6.5.1
   H2O + GTP → Phosphate + GDP + H+  (cytosol)
   Genes: WP_066916854.1

49. 2'-Deoxyadenosine 5'-monophosphate phosphohydrolase, EC 3.1.3.5
   H2O + dAMP → Phosphate + Deoxyadenosine  (cytosol)
   Genes: WP_066916154.1

50. Deoxyadenosine aminohydrolase, EC 3.5.4.4
   H2O + H+ + Deoxyadenosine → NH3 + Deoxyinosine  (cytosol)
   Genes: WP_066914780.1

51. 2'-Deoxyguanosine 5'-diphosphate:oxidized-thioredoxin 2'-oxidoreductase, EC 1.17.4.1
   GDP + trdrd → H2O + dGDP + trdox  (cytosol)
   Genes: WP_066914955.1 or (WP_066913724.1 and WP_231853436.1 and WP_066913727.1)

52. 2'-Deoxyadenosine 5'-triphosphate:oxydized-thioredoxin 2'-oxidoreductase, EC 1.17.4.2
   ATP + trdrd → H2O + dATP + trdox  (cytosol)
   Genes: WP_066916033.1

53. rxn04457
   5-Hydroxy-2-oxo-4-ureido-2,5-dihydro-1H-imidazole-5-carboxylate → (R)-Allantoin + CO2  (cytosol)

Genes: WP_066916257.1, WP_066913859.1, WP_066913864.1, WP_066916644.1, WP_066915085.1, WP_066915549.1, WP_066916731.1, WP_066916154.1, WP_066914510.1, WP_066916033.1, WP_066916616.1, WP_066914219.1, WP_066915766.1, WP_066915721.1, WP_066916612.1, WP_066916180.1, WP_066916819.1, WP_066916638.1, WP_066915704.1, WP_066916636.1, WP_066913724.1, WP_231853436.1, WP_066913727.1, WP_066914751.1, WP_066914795.1, WP_066914753.1, WP_066916618.1, WP_066915317.1, WP_066916111.1, WP_066916854.1, WP_066916614.1, WP_066914955.1, WP_066916640.1, WP_231853458.1, WP_066914780.1